Path2Models BMID000000140787: Carotenoid biosynthesis
Organism: Dyadobacter fermentans (strain ATCC 700827 / DSM 18053 / NS114)
18 reactions and 4 genes.
The model assigns no subsystems; reactions are grouped by the KEGG pathway of their KEGG reaction, so a group may be only a fragment of its pathway. Arrows are two-way because the pipeline did not curate directions.

- H2O + lutein + NAD(+) <-> H(+) + NADH(2-) + alpha-cryptoxanthin + dioxygen in the intracellular. alpha-cryptoxanthin,NADH:oxygen 3-oxidoreductase (EC 1.14.13.129), encoded by Dfer_2033.
- H2O + 3'-hydroxyechinenone + NAD(+) <-> H(+) + NADH(2-) + echinenone + dioxygen in the intracellular. echinenone,NADH:oxygen 3'-oxidoreductase (EC 1.14.13.129), encoded by Dfer_2033.
- H2O + 3-hydroxyechinenone + NAD(+) <-> H(+) + NADH(2-) + echinenone + dioxygen in the intracellular. echinenone,NADH:oxygen 3-oxidoreductase (EC 1.14.13.129), encoded by Dfer_2033.
- H2O + adonirubin + NAD(+) <-> H(+) + NADH(2-) + canthaxanthin + dioxygen in the intracellular. canthaxanthin,NADH:oxygen 3-oxidoreductase (EC 1.14.13.129), encoded by Dfer_2033.
- H2O + astaxanthin + NAD(+) <-> H(+) + NADH(2-) + adonirubin + dioxygen in the intracellular. phoenicoxanthin,NADH:oxygen 3'-oxidoreductase (EC 1.14.13.129), encoded by Dfer_2033.
- H2O + adonixanthin + NAD(+) <-> H(+) + NADH(2-) + 3'-hydroxyechinenone + dioxygen in the intracellular. 3'-hydroxyechinenone,NADH:oxygen 3-oxidoreductase (EC 1.14.13.129), encoded by Dfer_2033.
- H2O + adonixanthin + NAD(+) <-> H(+) + NADH(2-) + dioxygen + 3-hydroxyechinenone in the intracellular. 3-hydroxyechinenone,NADH:oxygen 3'-oxidoreductase (EC 1.14.13.129), encoded by Dfer_2033.
- H2O + zeaxanthin + NAD(+) <-> H(+) + NADH(2-) + beta-cryptoxanthin + dioxygen in the intracellular. beta-cryptoxanthin,NADH:oxygen 3'-oxidoreductase (EC 1.14.13.129), encoded by Dfer_2033.
- beta-cryptoxanthin + H2O + NAD(+) <-> H(+) + NADH(2-) + dioxygen + all-trans-beta-carotene in the intracellular. beta-carotene,NADH:oxygen 3-oxidoreductase (EC 1.14.13.129), encoded by Dfer_2033.
- H2O + NAD(+) + zeinoxanthin <-> H(+) + NADH(2-) + alpha-carotene + dioxygen in the intracellular. alpha-carotene,NADH:oxygen 3-oxidoreductase (EC 1.14.13.129), encoded by Dfer_2033.
- 2 H2O + lycopene + an oxidized electron acceptor <-> AH2 + dioxygen + neurosporene in the intracellular. Neurosporene, hydrogen-donor:oxygen oxidoreductase (EC 1.3.5.6, 1.3.99.26, 1.3.99.30, 1.3.99.31), encoded by Dfer_2030.
- 15-cis-phytoene + an oxidized electron acceptor <-> all-trans-phytofluene + AH2 in the intracellular. 15-cis-phytoene:acceptor oxidoreductase (EC 1.3.99.-, 1.3.99.28, 1.3.99.29, 1.3.99.30, 1.3.99.31), encoded by Dfer_2030 or MetaCyc_GI24_2037_MONOMER.
- all-trans-zeta-carotene + AH2 <-> all-trans-phytofluene + an oxidized electron acceptor in the intracellular. 15-cis-phytoene:acceptor oxidoreductase (EC 1.3.5.5, 1.3.99.-, 1.3.99.28, 1.3.99.29, 1.3.99.30, 1.3.99.31), encoded by Dfer_2030.
- 2 H2O + an oxidized electron acceptor + neurosporene <-> all-trans-zeta-carotene + AH2 + dioxygen in the intracellular. zeta-Carotene, hydrogen-donor:oxygen oxidoreductase (EC 1.3.5.6, 1.3.99.26, 1.3.99.28, 1.3.99.30, 1.3.99.31), encoded by Dfer_2030.
- 2 Geranylgeranyl diphosphate <-> diphosphate(3-) + (1R,2R,3R)-prephytoene diphosphate in the intracellular. Geranylgeranyl-diphosphate:geranylgeranyl-diphosphate geranylgeranyltransferase (EC 2.5.1.32, 2.5.1.99), no gene assigned.
- diphosphate(3-) + all-trans-phytoene <-> (1R,2R,3R)-prephytoene diphosphate in the intracellular. prephytoene diphosphate:geranylgeranyl-diphosphate geranylgeranyltransferase (EC 2.5.1.32, 2.5.1.99), encoded by MetaCyc_GI24_2038_MONOMER.
- diphosphate(3-) + 15-cis-phytoene <-> (1R,2R,3R)-prephytoene diphosphate in the intracellular. prephytoene diphosphate:geranylgeranyl-diphosphate geranylgeranyltransferase (EC 2.5.1.32), no gene assigned.
- 2 Farnesyl diphosphate <-> diphosphate(3-) + presqualene diphosphate in the intracellular. farnesyl-diphosphate:farnesyl-diphosphate farnesyltransferase (EC 2.5.1.-, 2.5.1.103, 2.5.1.21, 2.5.1.96), encoded by MetaCyc_GI24_2038_MONOMER.